Cardiolipin Biosynthesis CL(i-12:0/a-15:0/i-16:0/22:0) (SMP0415951)

Organism: Mus musculus
Category: Metabolite Pathway / Metabolic

Reactions among these elements:
1. Dihydroxyacetone phosphate + NADH => Glycerol 3-phosphate + NAD; enzyme: Glycerol-3-phosphate dehydrogenase [NAD(+)], cytoplasmic (Gpd1)
2. Isododecanoyl-CoA + Glycerol 3-phosphate => Coenzyme A + LysoPA(i-12:0/0:0); enzyme: Glycerol-3-phosphate acyltransferase
3. LysoPA(i-12:0/0:0) + Anteisopentadecanoyl-CoA => PA(i-12:0/a-15:0) + Coenzyme A; enzyme: 1-Acyl-sn-glycerol-3-phosphate acyltransferase epsilon
4. Cytidine triphosphate + PA(i-12:0/a-15:0) => Pyrophosphate + CDP-DG(i-12:0/a-15:0); enzyme: Phosphatidate cytidylyltransferase 2
5. CDP-DG(i-12:0/a-15:0) + Glycerol 3-phosphate => PGP(i-12:0/a-15:0) + Cytidine monophosphate; enzyme: CDP-diacylglycerol--glycerol-3-phosphate 3-phosphatidyltransferase, mitochondrial

Proteins:
Glycerol-3-phosphate dehydrogenase [NAD(+)], cytoplasmic (Gpd1, P13707); Glycerol-3-phosphate dehydrogenase [NAD(+)], cytoplasmic (Gpd1, Q5DTS5); 1-Acyl-sn-glycerol-3-phosphate acyltransferase epsilon (Agpat5, Q9D1E8); 1-acyl-sn-glycerol-3-phosphate acyltransferase epsilon (Agpat5, Q8CGN6); Phosphatidate cytidylyltransferase 2 (Cds2, Q99L43); Phosphatidate cytidylyltransferase 2 (Cds2, Q6NSU1); CDP-diacylglycerol--glycerol-3-phosphate 3-phosphatidyltransferase, mitochondrial (Pgs1, Q8BHF7); CDP-diacylglycerol--glycerol-3-phosphate 3-phosphatidyltransferase, mitochondrial (Pgs1, Q8R4R7); Phosphatidylglycerophosphatase and protein-tyrosine phosphatase 1 (Ptpmt1, Q66GT5); Phosphatidylglycerophosphatase and protein-tyrosine phosphatase 1 (Ptpmt1, Q9D622); Glycerol-3-phosphate acyltransferase; Cardiolipin synthase

Genes in the diagram:
Gpam, Crls1

Metabolites:
Anteisopentadecanoyl-CoA; CDP-DG(i-12:0/a-15:0); Coenzyme A; Cytidine monophosphate; Cytidine triphosphate; Dihydroxyacetone phosphate; Glycerol 3-phosphate; Hydrogen Ion; Isododecanoyl-CoA; LysoPA(i-12:0/0:0); NAD; NADH; PA(i-12:0/a-15:0); PG(16:0/16:0); PGP(i-12:0/a-15:0); Phosphate; Pyrophosphate; Water

Summary:
Cardiolipin (CL) is an important component of the inner mitochondrial membrane where it constitutes about 20% of the total lipid composition. It is essential for the optimal function of numerous enzymes that are involved in mitochondrial energy metabolism (Wikipedia). Cardiolipin biosynthesis occurs mainly in the mitochondria, but there also exists an alternative synthesis route for CDP-diacylglycerol that takes place in the endoplasmic reticulum. This second route may supplement this pathway. All membrane-localized enzymes are coloured dark green in the image. First, dihydroxyacetone phosphate (or glycerone phosphate) from glycolysis is used by the cytosolic enzyme glycerol-3-phosphate dehydrogenase [NAD(+)] to synthesize sn-glycerol 3-phosphate. Second, the mitochondrial outer membrane enzyme glycerol-3-phosphate acyltransferase esterifies an acyl-group to the sn-1 position of sn-glycerol 3-phosphate to form 1-acyl-sn-glycerol 3-phosphate (lysophosphatidic acid or LPA). Third, the enzyme 1-acyl-sn-glycerol-3-phosphate acyltransferase converts LPA into phosphatidic acid (PA or 1,2-diacyl-sn-glycerol 3-phosphate) by esterifying an acyl-group to the sn-2 position of the glycerol backbone. PA is then transferred to the inner mitochondrial membrane to continue cardiolipin synthesis. Fourth, magnesium-dependent phosphatidate cytidylyltransferase catalyzes the conversion of PA into CDP-diacylglycerol. Fifth, CDP-diacylglycerol--glycerol-3-phosphate 3-phosphatidyltransferase synthesizes phosphatidylglycerophosphate (PGP). Sixth, phosphatidylglycerophosphatase and protein-tyrosine phosphatase dephosphorylates PGP to form phosphatidylglycerol (PG). Last, cardiolipin synthase catalyzes the synthesis of cardiolipin by transferring a phosphatidyl group from a second CDP-diacylglycerol to PG. It requires a divalent metal cation cofactor.

References:
PMID 3027100, PMID 3755721, PMID 3015943, PMID 1721057, PMID 16682971, PMID 16141072